2702.269 (emmamglass/Gardnerella_Pangenome): D-Glutamine and D-glutamate metabolism
Organism: Gardnerella vaginalis
3 reactions and 4 genes.
The model file names no subsystems; reactions are grouped by the subsystem or pathway that their identifiers have in BiGG, VMH, KEGG or MetaCyc, so a group may be only a fragment of its pathway.
The model names genes by KEGG entries, such as gvg:HMPREF0421_20475. These are probably homologs, not this organism's own genes.

1. UDP-N-acetylmuramate:L-alanine ligase (ADP-forming), EC 6.3.2.8
   ATP + L-Alanine + UDP-MurNAc -> ADP + Phosphate + H+ + UDP-N-acetylmuramoyl-L-alanine  (cytosol)
   Genes: gvg:HMPREF0421_20475

2. UDP-N-acetylmuramoyl-L-alanine:D-glutamate ligase(ADP-forming), EC 6.3.2.9
   UDP-N-acetylmuramoyl-L-alanine + D-Glutamate + ATP -> UDP-N-acetylmuramoyl-L-alanyl-D-glutamate + ADP + Phosphate + H+  (cytosol)
   Genes: gvg:HMPREF0421_20472 or teh:GKE56_06805

3. Glutamate Racemase, EC 5.1.1.3
   L-Glutamate <-> D-Glutamate  (cytosol)
   Genes: gvg:HMPREF0421_20490